Organism: Rattus norvegicus
Category: Metabolic

## Description
A triglyceride (TG, triacylglycerol, TAG, or triacylglyceride) is an ester derived from glycerol and three fatty acids. Triglycerides are the main constituents of body fat in humans and other animals, as well as vegetable fat. They are also present in the blood to enable the bidirectional transference of adipose fat and blood glucose from the liver, and are a major component of human skin oils (Wikipedia). De novo biosynthesis of triglycerides is also known as the phosphatidic acid pathway, and it is mainly associated with the liver and adipose tissue. All membrane-localized enzymes are coloured dark green in the image. First, dihydroxyacetone phosphate (or glycerone phosphate) from glycolysis is used by the cytosolic enzyme glycerol-3-phosphate dehydrogenase [NAD(+)] to synthesize sn-glycerol 3-phosphate. Second, the mitochondrial outer membrane enzyme glycerol-3-phosphate acyltransferase esterifies an acyl-group to the sn-1 position of sn-glycerol 3-phosphate to form 1-acyl-sn-glycerol 3-phosphate (lysophosphatidic acid or LPA). The next three steps are localized to the endoplasmic reticulum membrane. The enzyme 1-acyl-sn-glycerol-3-phosphate acyltransferase converts LPA into phosphatidic acid (1,2-diacyl-sn-glycerol 3-phosphate) by esterifying an acyl-group to the sn-2 position of the glycerol backbone. Next, magnesium-dependent phosphatidate phosphatase catalyzes the conversion of phosphatidic acid into diacylglycerol. Last, the enzyme diacylglycerol O-acyltransferase synthesizes triacylglycerol from diacylglycerol and a fatty acyl-CoA.

## Reactions and transport
1. NADH + Dihydroxyacetone phosphate + Hydrogen Ion => NAD + Glycerol 3-phosphate; enzyme: Glycerol-3-phosphate dehydrogenase [NAD(+)], cytoplasmic (Gpd1l)
2. Heneicosanoyl-CoA + Glycerol 3-phosphate => Coenzyme A + LPA(21:0/0:0); enzyme: Glycerol-3-phosphate acyltransferase 2, mitochondrial (Gpat2)
3. Transport: LPA(21:0/0:0) [Mitochondrial Outer Membrane] => LPA(21:0/0:0) [Endoplasmic Reticulum Membrane]
4. Heptadecanoyl-CoA + LPA(21:0/0:0) => Coenzyme A + PA(21:0/17:0); enzyme: 1-acylglycerol-3-phosphate O-acyltransferase 1
5. PA(21:0/17:0) + Water => DG(21:0/17:0/0:0) + Phosphate; enzyme: Lipin 2
6. DG(21:0/17:0/0:0) + Isotridecanoyl-CoA => Coenzyme A + TG(21:0/17:0/i-13:0); enzyme: Diacylglycerol O-acyltransferase (Dgat1)

## Linked pathways
Glycolysis via Dihydroxyacetone phosphate

## Proteins
Glycerol-3-phosphate dehydrogenase [NAD(+)] (Gpd1l, D3ZAP9); Glycerol-3-phosphate acyltransferase 2, mitochondrial (Gpat2, D3ZI76); 1-acylglycerol-3-phosphate O-acyltransferase 1; Lipin 2; Diacylglycerol O-acyltransferase 1 (Dgat1, Q9ERM3)

## Metabolites
Coenzyme A; DG(21:0/17:0/0:0); Dihydroxyacetone phosphate; Glycerol 3-phosphate; Heneicosanoyl-CoA; Heptadecanoyl-CoA; Hydrogen Ion; Isotridecanoyl-CoA; LPA(21:0/0:0); NAD; NADH; PA(21:0/17:0); Phosphate; TG(21:0/17:0/i-13:0); Water

Pathway: De Novo Triacylglycerol Biosynthesis TG(21:0/17:0/i-13:0) (SMP0105821, PW106862)